One subsystem of Model Exported from COBRA Toolbox (emilpaulitz/PCM), a genome-scale metabolic model of Arabidopsis thaliana: 3 reactions and 8 genes.

- NAD+ + NADPH <-> NADH + NADP+ in the chloroplast. NADPH:NAD+ oxidoreductase (EC 1.6.1.1, 1.6.1.2, 1.6.1.3), no gene assigned.
- H2O, water + NADP+ -> NAD+ + Orthophosphate in the chloroplast. NADP+ 2'-phosphohydrolase (EC 3.1.3.108), encoded by GRMZM5G839422_T01.CDS or GRMZM2G110063_T01.CDS or GRMZM2G110063_T02.CDS. Evidence and GPR from Uniprot or BRENDA
- Adenosine 5-triphosphate + NADH -> NADPH + Adenosine 5-diphosphate + H+, proton in the chloroplast. ATP:NADH 2'-phosphotransferase (EC 2.7.1.86), encoded by Potri.001G256100 or Potri.009G051500 or Potri.T085300 or Potri.011G104400 or Potri.T085900. Evidence and GPR from Uniprot or BRENDA

Genes: GRMZM5G839422_T01.CDS, GRMZM2G110063_T01.CDS, GRMZM2G110063_T02.CDS, Potri.001G256100, Potri.009G051500, Potri.T085300, Potri.011G104400, Potri.T085900

Subsystem: MetaCyc:NAD(P)/NADPH interconversion